Pathway: Inositol phosphate metabolism - Geobacillus sp. JS12
KEGG pathway gej00562
Organism: Geobacillus sp. JS12 (Prokaryotes > Bacteria > Bacilli > Geobacillus)
The steps and any description are KEGG's general ones. This genome's genes are matched to them by orthology.
Class: Metabolism > Carbohydrate metabolism

## Reactions
- 1D-myo-Inositol 3-phosphate => myo-Inositol. 1D-myo-Inositol 3-phosphate + H2O <=> myo-Inositol + Orthophosphate (R01187, EC 3.1.3.25). Catalysed by myo-inositol-1(or 4)-monophosphatase: A0V43_02515.
- Inositol 1-phosphate => myo-Inositol. Inositol 1-phosphate + H2O <=> myo-Inositol + Orthophosphate (R01185, EC 3.1.3.25). Catalysed by myo-inositol-1(or 4)-monophosphatase: A0V43_02515.
- 2,4,6/3,5-Pentahydroxycyclohexanone <=> 3D-3,5/4-Trihydroxycyclohexane-1,2-dione. 2,4,6/3,5-Pentahydroxycyclohexanone <=> 3D-3,5/4-Trihydroxycyclohexane-1,2-dione + H2O (R02782, EC 4.2.1.44). Catalysed by inosose dehydratase: A0V43_07005.
- 2-Deoxy-5-keto-D-gluconic acid => 2-Deoxy-5-keto-D-gluconic acid 6-phosphate. 2-Deoxy-5-keto-D-gluconic acid + ATP <=> 2-Deoxy-5-keto-D-gluconic acid 6-phosphate + ADP (R05661, EC 2.7.1.92). Catalysed by 5-dehydro-2-deoxygluconokinase: A0V43_06995.
- 3-Oxopropanoate => Acetyl-CoA. 3-Oxopropanoate + CoA + NAD+ <=> Acetyl-CoA + CO2 + NADH + H+ (R00705, EC 1.2.1.18, 1.2.1.27). Catalysed by malonate-semialdehyde dehydrogenase (acetylating) / methylmalonate-semialdehyde dehydrogenase: A0V43_06990, A0V43_07360.
- 3-Oxopropanoate => Acetyl-CoA. 3-Oxopropanoate + CoA + NADP+ <=> Acetyl-CoA + CO2 + NADPH + H+ (R00706, EC 1.2.1.18). Catalysed by malonate-semialdehyde dehydrogenase (acetylating) / methylmalonate-semialdehyde dehydrogenase: A0V43_06990, A0V43_07360.
- Glycerone phosphate => D-Glyceraldehyde 3-phosphate. D-Glyceraldehyde 3-phosphate <=> Glycerone phosphate (R01015, EC 5.3.1.1). Catalysed by triosephosphate isomerase (TIM): tpiA (A0V43_13115).
- myo-Inositol 4-phosphate => myo-Inositol. myo-Inositol 4-phosphate + H2O <=> myo-Inositol + Orthophosphate (R01186, EC 3.1.3.25). Catalysed by myo-inositol-1(or 4)-monophosphatase: A0V43_02515.
- 1-Keto-D-chiro-inositol <=> 2,4,6/3,5-Pentahydroxycyclohexanone (R09952, EC 5.3.99.11). Catalysed by 2-keto-myo-inositol isomerase: A0V43_07015.
- scyllo-Inositol <=> 2,4,6/3,5-Pentahydroxycyclohexanone. scyllo-Inositol + NAD+ <=> 2,4,6/3,5-Pentahydroxycyclohexanone + NADH + H+ (R09953, EC 1.1.1.370). Catalysed by scyllo-inositol 2-dehydrogenase (NAD+): A0V43_07035.
- scyllo-Inositol <=> 2,4,6/3,5-Pentahydroxycyclohexanone. scyllo-Inositol + NADP+ <=> 2,4,6/3,5-Pentahydroxycyclohexanone + NADPH + H+ (R09954, EC 1.1.1.-). Catalysed by scyllo-inositol 2-dehydrogenase (NADP+): A0V43_13925.
